One subsystem of Escherichia coli str. K-12 substr. MG1655 (jmcamza/biotech-strains-gems), a genome-scale metabolic model of Escherichia coli: 41 reactions and 30 genes.
The model file names no subsystems; reactions are grouped by the subsystem or pathway that their identifiers have in BiGG, VMH, KEGG or MetaCyc, so a group may be only a fragment of its pathway.

1. 1,4-alpha-D-glucan transport via diffusion (extracellular to periplasm) irreversible, EC 2.4.1.161
   1,4-alpha-D-glucan [extracellular space] → 1,4-alpha-D-glucan [periplasm]
   Genes: NP_418460.1

2. 4-Hydroxybenzoate transport (extracellular)
   4-Hydroxybenzoate [extracellular space] ⇌ 4-Hydroxybenzoate [periplasm]
   Genes: NP_417096.1 or YP_026228.1

3. N-acetylneuraminate transport via diffusion (extracellular to periplasm)
   N-Acetylneuraminate [extracellular space] ⇌ N-Acetylneuraminate [periplasm]
   Genes: NP_415449.1 or NP_416719.1 or NP_418731.2

4. Adenosine transport via diffusion (extracellular to periplasm)
   Adenosine [extracellular space] ⇌ Adenosine [periplasm]
   Genes: NP_414945.1

5. Arsenate transporter (extracellular to periplasm)
   Arsenate [extracellular space] ⇌ Arsenate [periplasm]
   Genes: NP_417096.1 or YP_026228.1

6. Chloramphenicol transport via TolC system
   Chloramphenicol [periplasm] + H+ [periplasm] → H+ [cytosol] + Chloramphenicol [extracellular space]
   Genes: (NP_414995.1 and NP_414996.1 and NP_417507.2) or (NP_414996.1 and NP_416965.1 and NP_417507.2) or (NP_414996.1 and NP_417507.2 and NP_417971.1)

7. Deoxyadenosine transport via diffusion (extracellular to periplasm)
   Deoxyadenosine [extracellular space] ⇌ Deoxyadenosine [periplasm]
   Genes: NP_414945.1

8. Deoxycytidine transport via diffusion (extracellular to periplasm)
   Deoxycytidine [extracellular space] ⇌ Deoxycytidine [periplasm]
   Genes: NP_414945.1

9. Fatty acid (dodecanoate) transport via facilitated irreversible diffusion (extracellular to periplasm)
   Dodecanoate (n-C12:0) [extracellular space] → Dodecanoate (n-C12:0) [periplasm]
   Genes: NP_416846.2

10. Doxorubicin transport via TolC system
   Doxorubicin [periplasm] + H+ [periplasm] → H+ [cytosol] + Doxorubicin [extracellular space]
   Genes: (NP_414995.1 and NP_414996.1 and NP_417507.2) or (NP_414996.1 and NP_416965.1 and NP_417507.2) or (NP_414996.1 and NP_417507.2 and NP_417971.1)

11. Deoxyuridine transport via diffusion (extracellular to periplasm)
   Deoxyuridine [extracellular space] ⇌ Deoxyuridine [periplasm]
   Genes: NP_414945.1

12. Ferric-dicitrate transport via ton system (extracellular)
   Fe(III)dicitrate [extracellular space] + H+ [periplasm] → H+ [cytosol] + Fe(III)dicitrate [periplasm]
   Genes: NP_415768.1 and NP_417478.1 and NP_417479.1 and NP_418711.1

13. Ferric 2,3-dihydroxybenzoylserine transport via ton system (extracellular)
   Ferric 2,3-dihydroxybenzoylserine [extracellular space] + H+ [periplasm] → H+ [cytosol] + Ferric 2,3-dihydroxybenzoylserine [periplasm]
   Genes: (NP_415326.1 and NP_415768.1 and NP_417478.1 and NP_417479.1) or (NP_415768.1 and NP_416660.1 and NP_417478.1 and NP_417479.1)

14. Fe-enterobactin transport via ton system (extracellular)
   Fe-enterobactin [extracellular space] + H+ [periplasm] → H+ [cytosol] + Fe-enterobactin [periplasm]
   Genes: NP_415116.1 and NP_415768.1 and NP_417478.1 and NP_417479.1

15. Ferroxamine transport via ton system (extracellular)
   Ferroxamine [extracellular space] + H+ [periplasm] → H+ [cytosol] + Ferroxamine [periplasm]
   Genes: (NP_414692.1 and NP_415768.1 and NP_417478.1 and NP_417479.1) or (NP_415768.1 and NP_415968.1 and NP_417478.1 and NP_417479.1)

16. Fusidic acid transport via TolC system
   Fusidic acid [periplasm] + H+ [periplasm] → H+ [cytosol] + Fusidic acid [extracellular space]
   Genes: (NP_414995.1 and NP_414996.1 and NP_417507.2) or (NP_414996.1 and NP_416965.1 and NP_417507.2) or (NP_414996.1 and NP_417507.2 and NP_417971.1)

17. Guanine transport via diffusion (extracellular to periplasm)
   Guanine [extracellular space] ⇌ Guanine [periplasm]
   Genes: NP_414945.1 or NP_417096.1 or YP_026228.1

18. Hexadecanoate transport via facilitated irreversible diffusion (extracellular to periplasm)
   Hexadecanoate (n-C16:0) [extracellular space] → Hexadecanoate (n-C16:0) [periplasm]
   Genes: NP_416846.2

19. Hexadecenoate transport via facilitated irreversible diffusion (extracellular to periplasm)
   Hexadecenoate (n-C16:1) [extracellular space] → Hexadecenoate (n-C16:1) [periplasm]
   Genes: NP_416846.2

20. 4-hydroxyphenylacetate transport via diffusion (extracellular to periplasm)
   4-Hydroxyphenylacetate [extracellular space] ⇌ 4-Hydroxyphenylacetate [periplasm]
   Genes: NP_414776.1 or NP_414928.2 or NP_415449.1 or NP_415684.1 or NP_415895.1 or NP_416141.4 or NP_416719.1

21. Inosine transport via diffusion (extracellular to periplasm)
   Inosine [extracellular space] ⇌ Inosine [periplasm]
   Genes: NP_414945.1

22. Maltohexaose transport via diffusion (extracellular to periplasm) irreversible
   Maltohexaose [extracellular space] → Maltohexaose [periplasm]
   Genes: NP_418460.1

23. MaltopentaoseMaltotriose transport via diffusion (extracellular to periplasm) irreversible
   Maltopentaose [extracellular space] → Maltopentaose [periplasm]
   Genes: NP_418460.1

24. MaltoseMaltotriose transport via diffusion (extracellular to periplasm) irreversible
   Maltose [extracellular space] → Maltose [periplasm]
   Genes: NP_418460.1

25. Maltotriose transport via diffusion (extracellular to periplasm) irreversible
   Maltotriose [extracellular space] → Maltotriose [periplasm]
   Genes: NP_418460.1

26. MaltotetraoseMaltotriose transport via diffusion (extracellular to periplasm) irreversible
   Maltotetraose [extracellular space] → Maltotetraose [periplasm]
   Genes: NP_418460.1

27. Minocycline transport via TolC system
   H+ [periplasm] + Minocycline [periplasm] → H+ [cytosol] + Minocycline [extracellular space]
   Genes: (NP_414995.1 and NP_414996.1 and NP_417507.2) or (NP_414996.1 and NP_416965.1 and NP_417507.2) or (NP_414996.1 and NP_417507.2 and NP_417971.1)

28. Myo-inositol phosphate transport via diffusion (extracellular to periplasm)
   Myo-Inositol hexakisphosphate [extracellular space] → Myo-Inositol hexakisphosphate [periplasm]

29. Octadecanoate transport via facilitated irreversible diffusion (extracellular to periplasm)
   Octadecanoate (n-C18:0) [extracellular space] → Octadecanoate (n-C18:0) [periplasm]
   Genes: NP_416846.2

30. Octadecenoate (n-C18:1) transport via facilitated irreversible diffusion (extracellular to periplasm)
   Octadecenoate (n-C18:1) [extracellular space] → Octadecenoate (n-C18:1) [periplasm]
   Genes: NP_416846.2

31. Oxalate:Formate antiporter (extracellular to periplasm)
   Oxalate [extracellular space] ⇌ Oxalate [periplasm]
   Genes: NP_417096.1 or YP_026228.1

32. Salmochelin S4 Fe III transport via ton system extracellular
   H+ [periplasm] + Salmochelin-S4-Fe-III [extracellular space] → H+ [cytosol] + Salmochelin-S4-Fe-III [periplasm]
   Genes: (NP_415116.1 and NP_415768.1 and NP_417478.1 and NP_417479.1) or (NP_415116.1 and NP_416804.1 and NP_418204.2 and YP_026244.1) or (NP_415768.1 and NP_416660.1 and NP_417478.1 and NP_417479.1)

33. Toluene  outer membrane porin transport
   Toluene [extracellular space] ⇌ Toluene [periplasm]
   Genes: NP_417096.1 or YP_026228.1

34. Tetradecanoate transport via facilitated irreversible diffusion (extracellular to periplasm)
   Tetradecanoate (n-C14:0) [extracellular space] → Tetradecanoate (n-C14:0) [periplasm]
   Genes: NP_416846.2

35. Tetradecenoate transport via facilitated irreversible diffusion (extracellular to periplasm)
   Tetradecenoate (n-C14:1) [extracellular space] → Tetradecenoate (n-C14:1) [periplasm]
   Genes: NP_416846.2

36. Tetracycline transport via TolC system
   H+ [periplasm] + Tetracycline [periplasm] → H+ [cytosol] + Tetracycline [extracellular space]
   Genes: (NP_414995.1 and NP_414996.1 and NP_417507.2) or (NP_414996.1 and NP_416965.1 and NP_417507.2) or (NP_414996.1 and NP_417507.2 and NP_417971.1)

37. Uridine transport via diffusion (extracellular to periplasm)
   Uridine [extracellular space] ⇌ Uridine [periplasm]
   Genes: NP_414945.1

38. Novobiocin transport via diffusion (extracellular to periplasm)
   Novobiocin [extracellular space] ⇌ Novobiocin [periplasm]
   Genes: none (spontaneous)

39. Novobiocin transport via TolC system
   H+ [periplasm] + Novobiocin [periplasm] → H+ [cytosol] + Novobiocin [extracellular space]
   Genes: (NP_414995.1 and NP_414996.1 and NP_417507.2) or (NP_414996.1 and NP_416965.1 and NP_417507.2) or (NP_414996.1 and NP_417507.2 and NP_417971.1)

40. Rifampin transport via diffusion (extracellular to periplasm)
   Rifampin [extracellular space] ⇌ Rifampin [periplasm]
   Genes: none (spontaneous)

41. Rifampin transport via TolC system
   H+ [periplasm] + Rifampin [periplasm] → H+ [cytosol] + Rifampin [extracellular space]
   Genes: (NP_414995.1 and NP_414996.1 and NP_417507.2) or (NP_414996.1 and NP_416965.1 and NP_417507.2) or (NP_414996.1 and NP_417507.2 and NP_417971.1)

Subsystem: Transport, Outer Membrane